Tyrosine Biosynthesis (PW300262)

Organism: Aeromonas jandaei Riv2
Category: Metabolic
Propagated by homology from PW000806

Description:
Tyrosine is one of the amino acid used in protein synthesis. The tyrosine biosynthesis pathways is connected with the chorismate biosynthesis pathway. Chorismate biosynthesis produce the chorismate, which can further be converted to prephenate by T-protein. Combined with cofactor, NAD, prephenate has been further converted to 4-Hydroxyphenylpyruvic acid by T-protein with generated NADH and carbon dioxide. Tyrosine aminotransferase catalyzes 4-Hydroxyphenylpyruvic acid to tyrosine, and also converts glutamic acid to oxoglutaric acid. Tyrosine will be further catalyzed into various molecules such as 2-iminoacetate, p-Cresol, 5'Deoxyadenosine and L-Methionine; or it will be exported from cell via the lysine exporter.